Sulfur relay system - Methylocystis sp. SB2
KEGG pathway mesz04122
Organism: Methylocystis sp. SB2 (Prokaryotes > Bacteria > Alphaproteobacteria > Methylocystis)
Genes are placed on KEGG's reference pathway by orthology. The organism may not use every step.
Only part of this genome's gene assignments is listed here.
Class: Genetic Information Processing > Folding, sorting and degradation

Interactions and regulation (reference wiring, genes placed by orthology):
- Key: -> activation, -| inhibition, => induced expression, =| repressed expression, --- binding, -+- dissociation, ..> indirect effect, -/- lost interaction, ... state change.
- moaD --- moeB

Genes:
- mnmA (LNB28_02745): tRNA-uridine 2-sulfurtransferase [K00566; EC 2.8.1.13]
- thiS (LNB28_10570): sulfur carrier protein [K03154]
- moaD (LNB28_01180): sulfur-carrier protein [K03636]
- moaC (LNB28_16315): cyclic pyranopterin monophosphate synthase [K03637; EC 4.6.1.17]
- moaA (LNB28_11425): GTP 3',8-cyclase [K03639; EC 4.1.99.22]
- mog (LNB28_01295): molybdopterin adenylyltransferase [K03831; EC 2.7.7.75]
- moeB (LNB28_08850): molybdopterin-synthase adenylyltransferase [K21029; EC 2.7.7.80]
